KBase model GCF_000321415.2, a genome-scale metabolic model of Thioalkalivibrio nitratireducens DSM 14787: subsystems with one or two reactions
The model file names no subsystems; reactions are grouped by the subsystem or pathway that their identifiers have in BiGG, VMH, KEGG or MetaCyc, so a group may be only a fragment of its pathway.

Cysteine Metabolism
- H2O + ATP + GTP + Sulfate <-> Phosphate + PPi + GDP + H+ + APS in the cytosol. Sulfate adenyltransferase, encoded by TVNIR_RS06030.

glycerol-3-phosphate to cytochrome bo oxidase electron transfer
- Glycerol-3-phosphate + Ubiquinone-8 -> Glycerone-phosphate + Ubiquinol-8 in the cytosol. sn-glycerol 3-phosphate:ubiquinone-8 oxidoreductase (EC 1.1.5.3, 1.1.99.5), encoded by TVNIR_RS11905.
- Glycerol-3-phosphate + 2-Demethylmenaquinone 8 -> Glycerone-phosphate + 2-Demethylmenaquinol 8 in the cytosol. anaerobic glycerol-3-phosphate dehydrogenase (EC 1.1.5.3, 1.1.99.5), encoded by TVNIR_RS11905.

superpathway of (Kdo)2-lipid A biosynthesis
- D-Arabinose5-phosphate <-> D-Ribulose5-phosphate in the cytosol. D-arabinose-5-phosphate aldose-ketose-isomerase (EC 5.3.1.13), encoded by TVNIR_RS12470.

(aminomethyl)phosphonate degradation
- H2O + PPi -> 2 Phosphate + H+ in the cytosol. diphosphate phosphohydrolase (EC 3.6.1.1), encoded by TVNIR_RS10355.

Lipid A-core biosynthesis (E. coli K-12)
- 3 H+ + kdo2-lipid a + ADP-L-glycero-D-manno-heptose <-> ADP + heptosyl-kdo2-lipidA in the cytosol. heptosyltransferase I (LPS core synthesis) (EC 2.4.-.-), encoded by TVNIR_RS12755.
- ADP-L-glycero-D-manno-heptose + heptosyl-kdo2-lipidA <-> ADP + heptosyl-heptosyl-kdo2-lipidA in the cytosol. heptosyltransferase II (LPS core synthesis) (EC 2.-.-.-), encoded by TVNIR_RS12750 and TVNIR_RS10165.

Transport, Vacuolar
- H2O [cytosol] -> H2O [extracellular space]. H2Ot5, no gene assigned.

Purine and Pyrimidine Biosynthesis
- S-Dihydroorotate + Menaquinone 8 -> Orotate + Menaquinol 8 in the cytosol. dihydroorotic acid (menaquinone-8) (EC 1.3.3.1), encoded by TVNIR_RS07090.

Cyanoamino acid metabolism
- L-Glutamate + L-3-Cyanoalanine <-> H2O + gamma-Glutamyl-beta-cyanoalanine in the cytosol. (5-Glutamyl)-peptide:amino-acid 5-glutamyltransferase (EC 2.3.2.2), encoded by TVNIR_RS17905 and TVNIR_RS06125.

Sulfur metabolism
- APS + FADH2 -> FAD + AMP + 2 H+ + Sulfite in the cytosol. AMP,sulfite:acceptor oxidoreductase (adenosine-5'-phosphosulfate-forming) (EC 1.8.99.2), encoded by TVNIR_RS17120 and TVNIR_RS17125.
- 3 NADPH + 3 H+ + Sulfite -> 3 H2O + 3 NADP + H2S in the cytosol. hydrogen-sulfide:NADP+ oxidoreductase (EC 1.8.1.2, 1.8.2.2), no gene assigned.

Teichoic acid biosynthesis
- Isopentenyldiphosphate + all-trans-Hexaprenyl diphosphate -> PPi + H+ + all-trans-Heptaprenyl diphosphate in the cytosol. trans-hexaprenyltranstransferase (EC 2.5.1.-, 2.5.1.30), encoded by TVNIR_RS00750 or TVNIR_RS01440.

superpathway of phospholipid biosynthesis I (bacteria)
- Glycerol-3-phosphate + strcoa -> CoA + 1-octadecanoyl-sn-glycerol 3-phosphate in the cytosol. acyl-CoA:sn-glycerol-3-phosphate 1-O-acyltransferase (EC 2.3.1.15), encoded by TVNIR_RS00900 and TVNIR_RS06425.

Peptidoglycan Metabolism
- ATP + NH3 + Undecaprenyl-diphospho-N-acetylmuramoyl-(N-acetylglucosamine)-L-alanyl-D-glutamyl-L-lysyl-D-alanyl-D-alanine -> ADP + Phosphate + H+ + Undecaprenyl-diphospho-N-acetylmuramoyl-(N-acetylglucosamine)-L-alanyl-D-glutaminyl-L-lysyl-D-alanyl-D-alanine in the cytosol. Undecaprenyl-diphospho-N-acetylmuramoyl-(N-acetylglucosamine)- (EC 6.3.1.2), encoded by TVNIR_RS17245.

Pentose and glucuronate interconversions
- UTP + Glucose-1-phosphate <-> PPi + UDP-glucose in the cytosol. UTP:alpha-D-glucose-1-phosphate uridylyltransferase (EC 2.7.7.9), encoded by TVNIR_RS08460.

Galactose metabolism
- ATP + D-Tagatose 6-phosphate <-> ADP + H+ + D-Tagatose 1,6-biphosphate in the cytosol. ATP:D-tagatose-6-phosphate 1-phosphotransferase (EC 2.7.1.11, 2.7.1.144, 2.7.1.56), encoded by TVNIR_RS17175 and TVNIR_RS17880.
- UDP-glucose <-> UDP-galactose in the cytosol. UDPglucose 4-epimerase (EC 5.1.3.2), encoded by TVNIR_RS00270 and TVNIR_RS18245.

Lipoic acid metabolism
- ATP + Lipoate <-> PPi + Lipoyl-AMP in the cytosol. ATP:lipoate adenylyltransferase (EC 2.7.7.63), encoded by TVNIR_RS08855 and TVNIR_RS15280.

superoxide radicals degradation
- 2 H+ + 2 O2- -> O2 + H2O2 in the cytosol. Superoxide:superoxide oxidoreductase (EC 1.15.1.1), encoded by TVNIR_RS05975.

superpathway of chorismate metabolism
- H2O + GTP -> Formate + H+ + 7,8-Dihydroneopterin 3'-triphosphate in the cytosol. GTP 7,8-8,9-dihydrolase (EC 3.5.4.16), encoded by TVNIR_RS11335.
- 1-4-Dihydroxy-2-naphthoate + Farnesylfarnesylgeraniol -> CO2 + PPi + 2-Demethylmenaquinol 8 in the cytosol. 1,4-dihydroxy-2-naphthoate octaprenyltransferase (EC 2.5.1.74), no gene assigned.

Lysine degradation
- 2-Oxo-6-aminocaproate -> H2O + H+ + delta1-Piperideine-2-carboxylate in the cytosol. 6-Amino-2-oxohexanoate cyclation, no gene assigned.
- L-Lysine <-> L-beta-Lysine in the cytosol. L-Lysine 2,3-aminomutase (EC 5.4.3.2), encoded by TVNIR_RS07485.

Citric Acid Cycle
- Fumarate + Menaquinol 8 <-> Succinate + Menaquinone 8 in the cytosol. fumarate reductase (EC 1.3.99.1), encoded by (TVNIR_RS05895 and TVNIR_RS06780) or (TVNIR_RS06775 and TVNIR_RS06770) or (TVNIR_RS06785 and TVNIR_RS05900 and TVNIR_RS05895 and TVNIR_RS06780).
- Fumarate + 2-Demethylmenaquinol 8 <-> Succinate + 2-Demethylmenaquinone 8 in the cytosol. fumarate reductase (EC 1.3.99.1), encoded by (TVNIR_RS05895 and TVNIR_RS06780) or (TVNIR_RS06775 and TVNIR_RS06770) or (TVNIR_RS06780 and TVNIR_RS06785 and TVNIR_RS05895 and TVNIR_RS05900).

Oxidoreduction of electron transfer metabolites
- NADH [cytosol] + 4.5 H+ [cytosol] + Ubiquinone-8 [cytosol] <-> NAD [cytosol] + 3.5 H+ [extracellular space] + Ubiquinol-8 [cytosol]. NADH dehydrogenase (ubiquinone-8 & 3.5 protons) (EC 1.6.5.3), encoded by TVNIR_RS14725 and TVNIR_RS14720 and TVNIR_RS14735 and TVNIR_RS14750 and TVNIR_RS09180 and TVNIR_RS14710 and TVNIR_RS09140 and TVNIR_RS09150 and TVNIR_RS09170 and TVNIR_RS14730 and TVNIR_RS14695 and TVNIR_RS09195 and TVNIR_RS14740 and TVNIR_RS14745 and TVNIR_RS14755 and TVNIR_RS14700 and TVNIR_RS14705 and TVNIR_RS09145 and TVNIR_RS09175 and TVNIR_RS09160 and TVNIR_RS09190 and TVNIR_RS09185 and TVNIR_RS14690 and TVNIR_RS00430 and TVNIR_RS09165 and TVNIR_RS09155 and TVNIR_RS09205 and TVNIR_RS09200 and TVNIR_RS14715.

rubber biosynthesis
- Isopentenyldiphosphate + Farnesyldiphosphate -> PPi + H+ + trans,trans,cis-Geranylgeranyl diphosphate in the cytosol. Farnesyl diphosphate:Isopentenyl diphosphate farnesyl cistransferase (EC 2.5.1.-), encoded by TVNIR_RS09260.

Alanine and Aspartate Metabolism
- H2O + FAD + H+ + D-Alanine <-> NH3 + Pyruvate + FADH2 in the cytosol. D-Amino acid dehydrogenase (EC 1.4.99.1), encoded by TVNIR_RS02575.

D-Glutamine and D-glutamate metabolism
- ATP + L-Alanine + UDP-MurNAc -> ADP + Phosphate + H+ + UDP-N-acetylmuramoyl-L-alanine in the cytosol. UDP-N-acetylmuramate:L-alanine ligase (ADP-forming) (EC 6.3.2.8), encoded by TVNIR_RS12300.
- ATP + D-Glutamate + UDP-N-acetylmuramoyl-L-alanine -> ADP + Phosphate + H+ + UDP-N-acetylmuramoyl-L-alanyl-D-glutamate in the cytosol. UDP-N-acetylmuramoyl-L-alanine:D-glutamate ligase(ADP-forming) (EC 6.3.2.9), encoded by TVNIR_RS12315.

Benzoate degradation
- O2 + Protocatechuate -> 2 H+ + 3-Carboxy-cis,cis-muconate in the cytosol. Protocatechuate:oxygen 3,4-oxidoreductase (decyclizing) (EC 1.13.11.3), encoded by TVNIR_RS15490.

heterolactic fermentation
- NAD + 6-Phospho-D-gluconate <-> NADH + CO2 + D-Ribulose5-phosphate in the cytosol. rxn11040 (EC 1.1.1.343, 1.1.1.44), encoded by TVNIR_RS13370.

ATP biosynthesis
- ADP [cytosol] + Phosphate [cytosol] + 4 H+ [extracellular space] <-> H2O [cytosol] + ATP [cytosol] + 3 H+ [cytosol]. F(1)-ATPase (EC 3.6.3.14, 7.1.2.2), encoded by TVNIR_RS17610 and TVNIR_RS17615 and TVNIR_RS17620 and TVNIR_RS17630 and TVNIR_RS17625.

adenosylcobalamin biosynthesis II (aerobic)
- S-Adenosyl-L-methionine + UroporphyrinogenIII <-> S-Adenosyl-homocysteine + H+ + Precorrin 1 in the cytosol. S-adenosyl-L-methionine:uroporphyrinogen-III C-methyltransferase (EC 2.1.1.107), encoded by TVNIR_RS12845.
- S-Adenosyl-L-methionine + Precorrin 1 <-> S-Adenosyl-homocysteine + Precorrin 2 in the cytosol. S-adenosyl-L-methionine:precorrin-1 C-methyltransferase (EC 2.1.1.107), encoded by TVNIR_RS12845.

Butanoate metabolism
- ATP + CoA + Acetoacetate -> PPi + AMP + H+ + Acetoacetyl-CoA in the cytosol. Acetoacetate:CoA ligase (AMP-forming) (EC 6.2.1.16), encoded by TVNIR_RS05085 and TVNIR_RS05995 and TVNIR_RS04105 and TVNIR_RS04815.

superpathway of methylglyoxal degradation
- D-Lactate + Ubiquinone-8 -> Pyruvate + Ubiquinol-8 in the cytosol. D-lactate dehydrogenase (EC 1.1.-.-, 1.1.2.4, 1.1.5.-), encoded by TVNIR_RS17865.

aerobic respiration I (cytochrome c)
- NADH + H+ + Ubiquinone-8 -> NAD + Ubiquinol-8 in the cytosol. dihydronicotinamide adenine dinucleotide-coenzyme Q reductase (EC 1.6.5.2, 1.6.5.3, 1.6.5.9), encoded by TVNIR_RS04750 and TVNIR_RS13865 and TVNIR_RS05470 and TVNIR_RS01850.
- Succinate + Ubiquinone-8 <-> Fumarate + Ubiquinol-8 in the cytosol. fumarate reductase complex (i.e. FRD, involved in anaerobic respiration, repressed in aerobic respiration) (EC 1.3.5.1, 1.3.99.1), encoded by (TVNIR_RS05895 and TVNIR_RS06780) or (TVNIR_RS06775 and TVNIR_RS06770) or (TVNIR_RS06785 and TVNIR_RS05900 and TVNIR_RS05895 and TVNIR_RS06780).

ophiobolin F biosynthesis
- Isopentenyldiphosphate + Geranylgeranyl diphosphate -> PPi + H+ + pendp in the cytosol. geranylgeranyl-diphosphate:isopentenyl-diphosphate transtransferase (EC 2.5.1.81), encoded by TVNIR_RS00750 or TVNIR_RS01440.

enterobacterial common antigen biosynthesis
- UDP-N-acetylglucosamine + Undecaprenylphosphate <-> UMP + Undecaprenyl diphospho N-acetyl-glucosamine in the cytosol. UDP-N-acetyl-D-glucosamine:undecaprenyl-phosphate N-acetyl-D-glucosamine phosphotransferase (EC 2.7.8.33), encoded by TVNIR_RS08935 and TVNIR_RS06465.

Quinone Biosynthesis
- Isopentenyldiphosphate + pendp -> PPi + H+ + all-trans-Hexaprenyl diphosphate in the cytosol. PPTT (EC 2.5.1.-, 2.5.1.33), encoded by TVNIR_RS00750 or TVNIR_RS01440.

Selenocompound metabolism
- H2O + ATP + Selenide <-> Phosphate + AMP + 2 H+ + Selenophosphate in the cytosol. ATP:selenide, water phosphotransferase (EC 2.7.9.3), encoded by TVNIR_RS11365 and TVNIR_RS04360.

long-chain fatty acid activation
- ATP + CoA + ocdca -> PPi + AMP + H+ + strcoa in the cytosol. acyl-coenzyme A ligase (EC 6.2.1.3), encoded by TVNIR_RS04105 and TVNIR_RS05995 and TVNIR_RS05085 and TVNIR_RS04815.
- ATP + CoA + Myristic acid -> PPi + AMP + H+ + Myristoyl-CoA in the cytosol. acyl-coenzyme A ligase (EC 6.2.1.3), encoded by TVNIR_RS04105 and TVNIR_RS05995 and TVNIR_RS05085 and TVNIR_RS04815.

Valine, leucine, and isoleucine metabolism
- NAD + 3-Hydroxyisobutyrate <-> NADH + H+ + 3-Oxo-2-methylpropanoate in the cytosol. 3-Hydroxy-2-methylpropanoate:NAD+ oxidoreductase (EC 1.1.1.31), encoded by TVNIR_RS04810.
- NAD + 2-Isopropylmalate -> NADH + CO2 + 4MOP in the cytosol. 3-isopropylmalate dehydrogenase, no gene assigned.

Carbon fixation pathways in prokaryotes
- Fumarate + FADH2 -> FAD + Succinate + H+ in the cytosol. Succinate:(acceptor) oxidoreductase (EC 1.3.99.1), encoded by TVNIR_RS06770 or TVNIR_RS06775 or (TVNIR_RS06780 and TVNIR_RS06785 and TVNIR_RS05895 and TVNIR_RS05900).

superpathway of cytosolic glycolysis (plants), pyruvate dehydrogenase and TCA cycle
- NAD + CoA + 2-Oxoglutarate <-> NADH + CO2 + Succinyl-CoA in the cytosol. 2-Oxoglutarate dehydrogenase complex (EC 1.2.1.M9, 1.2.4.2, 1.8.1.4), encoded by TVNIR_RS17940 or TVNIR_RS17935.

Channel-type facilitator
- H+ [extracellular space] + K+ [cytosol] <-> H+ [cytosol] + K+ [extracellular space]. potassium transport out via proton antiport (EC 2.A.37.-.-), encoded by TVNIR_RS08800 or (TVNIR_RS08805 and TVNIR_RS01965).

trehalose biosynthesis I
- UDP-glucose + D-glucose-6-phosphate <-> UDP + Trehalose 6-phosphate in the cytosol. UDPglucose:D-glucose-6-phosphate 1-alpha-D-glucosyltransferase (EC 2.4.1.15), encoded by TVNIR_RS17665.

Nucleotide Metabolism
- AMP + Triphosphate <-> ADP + PPi in the cytosol. adenylate kinase (Inorganic triphosphate), encoded by TVNIR_RS17170.

arsenic detoxification (mammals)
- Arsenite [cytosol] <-> Arsenite [extracellular space]. arsenite transporter via uniport, encoded by TVNIR_RS04475.

Aminobenzoate degradation
- H2O + 4-Nitrophenyl phosphate -> Phosphate + PNP in the cytosol. 4-Nitrophenyl phosphate phosphohydrolase (EC 3.1.3.1, 3.1.3.2, 3.1.3.41), encoded by TVNIR_RS16420.

superpathway of histidine, purine, and pyrimidine biosynthesis
- S-Dihydroorotate + Ubiquinone-8 -> Orotate + Ubiquinol-8 in the cytosol. (S)-dihydroorotate:quinone oxidoreductase (EC 1.3.3.1, 1.3.5.2), encoded by TVNIR_RS07090.

Transport, Outer Membrane Porin
- K+ [extracellular space] <-> K+ [cytosol]. Potassium uptake (EC 1.A.1.-.-), encoded by TVNIR_RS06630 and TVNIR_RS02095.

Respiration
- NADP + H+ + Reducedferredoxin <-> NADPH + Oxidizedferredoxin in the cytosol. Ferredoxin:NADP+ oxidoreductase (EC 1.18.1.2), encoded by TVNIR_RS04150 and TVNIR_RS02530.

sedoheptulose bisphosphate bypass
- ATP + Sedoheptulose7-phosphate <-> ADP + H+ + Sedoheptulose 1,7-bisphosphate in the cytosol. ATP:Sedoheptulose 7-phosphate 1-phosphotransferase (EC 2.7.1.11), encoded by TVNIR_RS17175 and TVNIR_RS17880.

pentose phosphate pathway (oxidative branch) I
- NADP + D-glucose-6-phosphate <-> NADPH + H+ + 6-phospho-D-glucono-1-5-lactone in the cytosol. D-glucose-6-phosphate:NADP+ 1-oxidoreductase (EC 1.1.1.363, 1.1.1.49), encoded by TVNIR_RS13375.

Fatty acid activation
- ATP + CoA + octadecenoate -> PPi + AMP + Octadecenoyl-CoA in the cytosol. fatty-acid--CoA ligase (octadecenoate), encoded by TVNIR_RS05085 and TVNIR_RS05995 and TVNIR_RS04105 and TVNIR_RS04815.

L-leucine degradation I
- NAD + CoA + 4MOP -> NADH + CO2 + Isovaleryl-CoA in the cytosol. 4-methyl-2-oxopentanoate:NAD+ oxidoreductase (CoA-mehtylpropanoylating) (EC 1.2.1.25), no gene assigned.

Toluene degradation
- H2O + NADP + p-Hydroxybenzaldehyde -> NADPH + 2 H+ + 4-Hydroxybenzoate in the cytosol. 4-Hydroxybenzaldehyde:NADP+ oxidoreductase (EC 1.2.1.7), no gene assigned.

L-lysine biosynthesis I
- Pyruvate + L-Aspartate4-semialdehyde -> 2 H2O + H+ + Dihydrodipicolinate in the cytosol. L-Aspartate-4-semialdehyde hydro-lyase (adding pyruvate and cyclizing) (EC 4.2.1.52), no gene assigned.

Threonine and Lysine Metabolism
- NADPH + NH3 + 2 H+ + tetrahydrodipicolinate -> NADP + meso-2,6-Diaminopimelate in the cytosol. diaminopimelate dehydrogenase, no gene assigned.

Lipids
- 12 NADPH + Acetyl-CoA + 17 H+ + 6 Malonyl-CoA -> 5 H2O + 12 NADP + 7 CoA + 6 CO2 + Myristic acid in the cytosol. b-ketoacyl synthetase (n-C14:0), no gene assigned.

Fatty acid synthesis
- 16 NADPH + 15 H+ + Acetoacetyl-ACP + 7 Malonyl-acyl-carrierprotein- -> 8 H2O + 16 NADP + 7 CO2 + 7 ACP + Octadecanoyl-ACP in the cytosol. Fatty acid biosynthesis (n-C18:0), no gene assigned.